Model Exported from COBRA Toolbox (emilpaulitz/PCM): MetaCyc:L-histidine biosynthesis
Organism: Arabidopsis thaliana
8 reactions and 3 genes.

reaction | equation | compartment | EC | gene rule | PMID
1-(5-phospho-D-ribosyl)-ATP:diphosphate phospho-alpha-D-ribosyl-transferase | Diphosphate, Pyrophosphate + 1-(5-Phospho-D-ribosyl)-ATP ⇌ Adenosine 5-triphosphate + 6 H+, proton + 5-Phosphoribosyl 1-pyrophosphate | chloroplast | 2.4.2.17 | - | -
5-Amino-2-oxopentanoate:2-oxoglutarate aminotransferase | alpha-Ketoglutarate, 2-Oxoglutarate + H+, proton + L-Histidinol phosphate ⇌ Glutamate + 3-(Imidazol-4-yl)-2-oxopropyl phosphate | chloroplast | 2.6.1.9 | AXG93_1154s1790 | -
L-histidinol-phosphate phosphohydrolase | H2O, water + L-Histidinol phosphate → Orthophosphate + 2 H+, proton + L-histidinol | chloroplast | 3.1.3.15 | - | -
D-erythro-1-(Imidazol-4-yl)glycerol 3-phosphate hydro-lyase | D-erythro-1-(Imidazol-4-yl)glycerol 3-phosphate → H2O, water + 3-(Imidazol-4-yl)-2-oxopropyl phosphate | chloroplast | 4.2.1.19 | lcl_LVLJ01001153.1_prot_OAE31170.1_10675 | -
Phosphoribosyl-ATP pyrophosphohydrolase | H2O, water + 1-(5-Phospho-D-ribosyl)-ATP → Diphosphate, Pyrophosphate + 3 H+, proton + Phosphoribosyl-AMP | chloroplast | 3.6.1.31 | AXG93_2912s1360 | -
1-(5-phospho-D-ribosyl)-AMP 1,6-hydrolase | H2O, water + Phosphoribosyl-AMP → 5-(5-Phospho-D-ribosylaminoformimino)-1-(5-phosphoribosyl)-imidazole-4-carboxamide | chloroplast | 3.5.4.19 | AXG93_2912s1360 | -
N-(5'-phospho-D-ribosylformimino)-5-amino-1- (5''-phospho-D-ribosyl)-4-imidazolecarboxamide ketol-isomerase; | 5-(5-Phospho-D-ribosylaminoformimino)-1-(5-phosphoribosyl)-imidazole-4-carboxamide → N-(5'-Phospho-D-1'-ribulosylformimino)-5-amino-1-(5''-phospho-D-ribosyl)-4-imidazolecarboxamide | chloroplast | 5.3.1.16 | - | -
5-[(5-phospho-1-deoxy-D-ribulos-1-ylamino)methylideneamino]-1-(5-phospho-beta-D-ribosyl)imidazole-4-carboxamide D-erythro-1-(imidazol-4-yl)glycerol 3-phosphate-lyase (L-glutamine-hydrolysing; 5-amino-1-(5-phospho-beta-D-ribosyl)imidazole-4-carboxamide-forming) | Glutamine + N-(5'-Phospho-D-1'-ribulosylformimino)-5-amino-1-(5''-phospho-D-ribosyl)-4-imidazolecarboxamide → Glutamate + 3 H+, proton + D-erythro-1-(Imidazol-4-yl)glycerol 3-phosphate + 5-amino-1-(5-phospho-D-ribosyl)imidazole-4-carboxamide | chloroplast | 4.3.2.10 | - | -